One subsystem of 2121.6 (emmamglass/ProbioticsAndWomensHealth), a genome-scale metabolic model of Metamycoplasma orale: 4 reactions and 3 genes.
The model file names no subsystems; reactions are grouped by the subsystem or pathway that their identifiers have in BiGG, VMH, KEGG or MetaCyc, so a group may be only a fragment of its pathway.
Gene identifiers with a prefix, such as mamo:A6B35_32655, appear to be sequence matches in KEGG and can belong to other species.

1. Creatine amidinohydrolase, EC 3.5.3.3
   Creatine + H2O => Urea + Sarcosine  (cytosol)
   Genes: mamo:A6B35_32655 or cfn:CFAL_02435

2. 5,10-Methylenetetrahydrofolate:glycine hydroxymethyltransferase, EC 2.1.2.1
   L-Serine + Tetrahydrofolate <=> H2O + Glycine + 5-10-Methylenetetrahydrofolate  (cytosol)
   Genes: mclo:DK849_00410

3. L-Serine Hydro-Lyase (Adding Hydrogen Sulfide, L-Cysteine-Forming), EC 4.2.1.22
   H2S + L-Serine + H+ <=> H2O + L-Cysteine  (cytosol)

4. L-Aspartate-4-semialdehyde:NAD+ oxidoreductase, EC 1.2.1.-, 1.2.1.M5
   L-Aspartate4-semialdehyde + H2O + NAD => NADH + L-Aspartate + 2 H+  (cytosol)

Subsystem: Glycine, serine and threonine metabolism